Biosynthesis of secondary metabolites - Mycolicibacterium smegmatis MC2 155 (part 2 of 3)
KEGG pathway msb01110
Organism: Mycolicibacterium smegmatis MC2 155 (Prokaryotes > Bacteria > Actinomycetota > Mycolicibacterium)
The steps and any description are KEGG's general ones. This genome's genes are matched to them by orthology.

## Trehalose biosynthesis, D-glucose-1P => trehalose (module M00565, partly present)
Step 6: 1-alpha-D-[(1->4)-alpha-D-Glucosyl](n-1)-alpha-D-glucopyranoside <=> alpha,alpha-Trehalose. 1-alpha-D-[(1->4)-alpha-D-Glucosyl](n-1)-alpha-D-glucopyranoside + H2O <=> alpha,alpha-Trehalose + Maltodextrin (R11256, EC 3.2.1.141). Catalysed by maltooligosyltrehalose trehalohydrolase: LJ00_15830.

## Phenylalanine biosynthesis, chorismate => phenylpyruvate => phenylalanine (module M00024, partly present)
Step 1: Chorismate <=> Prephenate (R01715, EC 5.4.99.5). Catalysed by chorismate mutase: LJ00_10520, LJ00_27365.
Step 2: Prephenate <=> Phenylpyruvate. Prephenate <=> Phenylpyruvate + H2O + CO2 (R01373, EC 4.2.1.51, 4.2.1.91). Catalysed by cyclohexadienyl dehydratase: LJ00_17125; prephenate dehydratase: LJ00_31725.
Step 3: Phenylpyruvate <=> L-Phenylalanine. L-Phenylalanine + 2-Oxoglutarate <=> Phenylpyruvate + L-Glutamate (R00694, EC 2.6.1.9). Catalysed by histidinol-phosphate aminotransferase: LJ00_07450, LJ00_15940, LJ00_31400.

## Further reactions
- Obtusifoliol <=> 4alpha-Methyl-5alpha-ergosta-8,14,24(28)-trien-3beta-ol. Obtusifoliol + 3 [Reduced NADPH---hemoprotein reductase] + 3 Oxygen <=> 4alpha-Methyl-5alpha-ergosta-8,14,24(28)-trien-3beta-ol + Formate + 3 [Oxidized NADPH---hemoprotein reductase] + 4 H2O (R05731, EC 1.14.14.154). Catalysed by sterol 14alpha-demethylase: LJ00_28995.
- Lanosterol <=> 4,4-Dimethyl-5alpha-cholesta-8,14,24-trien-3beta-ol. Lanosterol + 3 [Reduced NADPH---hemoprotein reductase] + 3 Oxygen <=> 4,4-Dimethyl-5alpha-cholesta-8,14,24-trien-3beta-ol + Formate + 3 [Oxidized NADPH---hemoprotein reductase] + 4 H2O (R05640, EC 1.14.14.154). Catalysed by sterol 14alpha-demethylase: LJ00_28995.
- OPC8-CoA <=> trans-2-Enoyl-OPC8-CoA. OPC8-CoA + FAD <=> trans-2-Enoyl-OPC8-CoA + FADH2 (R07888, EC 1.3.3.6). Catalysed by acyl-CoA oxidase: LJ00_22140.
- 3-Oxo-OPC8-CoA <=> OPC6-CoA. OPC6-CoA + Acetyl-CoA <=> CoA + 3-Oxo-OPC8-CoA (R07891, EC 2.3.1.16). Catalysed by acetyl-CoA acyltransferase: LJ00_29645, LJ00_29705, LJ00_14990, LJ00_23905, LJ00_25715.
- OPC6-CoA <=> trans-2-Enoyl-OPC6-CoA. OPC6-CoA + FAD <=> trans-2-Enoyl-OPC6-CoA + FADH2 (R07892, EC 1.3.3.6). Catalysed by acyl-CoA oxidase: LJ00_22140.
- 3-Oxo-OPC6-CoA <=> OPC4-CoA. OPC4-CoA + Acetyl-CoA <=> CoA + 3-Oxo-OPC6-CoA (R07895, EC 2.3.1.16). Catalysed by acetyl-CoA acyltransferase: LJ00_29645, LJ00_29705, LJ00_14990, LJ00_23905, LJ00_25715.
- OPC4-CoA <=> trans-2-Enoyl-OPC4-CoA. OPC4-CoA + FAD <=> trans-2-Enoyl-OPC4-CoA + FADH2 (R07896, EC 1.3.3.6). Catalysed by acyl-CoA oxidase: LJ00_22140.
- 3-Oxo-OPC4-CoA <=> (+)-7-Isojasmonic acid CoA. (+)-7-Isojasmonic acid CoA + Acetyl-CoA <=> CoA + 3-Oxo-OPC4-CoA (R07899, EC 2.3.1.16). Catalysed by acetyl-CoA acyltransferase: LJ00_29645, LJ00_29705, LJ00_14990, LJ00_23905, LJ00_25715.
- Acetyl-CoA <=> Acetoacetyl-CoA. 2 Acetyl-CoA <=> CoA + Acetoacetyl-CoA (R00238, EC 2.3.1.16, 2.3.1.9). Catalysed by acetyl-CoA C-acetyltransferase: LJ00_01865, LJ00_09465, LJ00_10990, LJ00_11070, LJ00_11130, LJ00_17945, LJ00_24330, LJ00_26075, LJ00_27295, LJ00_27730, LJ00_28290, LJ00_29290, LJ00_29645, LJ00_29705; acetyl-CoA acyltransferase: LJ00_29645, LJ00_29705, LJ00_14990, LJ00_23905, LJ00_25715.
- (5S,6S)-6-Amino-5-hydroxycyclohexa-1,3-diene-1-carboxylate <=> (1R,6S)-6-Amino-5-oxocyclohex-2-ene-1-carboxylate (R09707, EC 5.3.3.17). Catalysed by trans-2,3-dihydro-3-hydroxyanthranilate isomerase: LJ00_33500.
- 5-Methylphenazine-1-carboxylate <=> Pyocyanine. 5-Methylphenazine-1-carboxylate + NADH + Oxygen <=> Pyocyanine + NAD+ + CO2 + H2O (R11346, EC 1.14.13.218). Catalysed by 5-methylphenazine-1-carboxylate 1-monooxygenase: LJ00_19080.
- 2-Phosphoglycolate <=> Glycolate. 2-Phosphoglycolate + H2O <=> Glycolate + Orthophosphate (R01334, EC 3.1.3.18). Catalysed by phosphoglycolate phosphatase: LJ00_21355, LJ00_21790.
- Glycolate + Oxygen <=> Glyoxylate + Hydrogen peroxide (R00475, EC 1.1.3.15). Catalysed by glycolate dehydrogenase FAD-linked subunit: LJ00_01510, LJ00_01870, LJ00_24905.
- Hydrogen peroxide <=> Oxygen. 2 Hydrogen peroxide <=> Oxygen + 2 H2O (R00009, EC 1.11.1.6). Catalysed by catalase: LJ00_17345, LJ00_18425, LJ00_30815.
- Glyoxylate + L-Glutamate <=> 2-Oxoglutarate + Glycine. Glycine + 2-Oxoglutarate <=> Glyoxylate + L-Glutamate (R00372, EC 2.6.1.-). Catalysed by 2-aminoadipate transaminase: LJ00_12410.
- Glycine <=> L-Serine. 5,10-Methylenetetrahydrofolate + Glycine + H2O <=> Tetrahydrofolate + L-Serine (R00945, EC 2.1.2.1). Catalysed by glycine hydroxymethyltransferase: LJ00_25960.
- Hydroxypyruvate <=> D-Glycerate. D-Glycerate + NAD+ <=> Hydroxypyruvate + NADH + H+ (R01388, EC 1.1.1.26). Catalysed by glyoxylate reductase: LJ00_31140.
- Glycine <=> Ammonia. Glycine + Tetrahydrofolate + NAD+ <=> 5,10-Methylenetetrahydrofolate + Ammonia + CO2 + NADH + H+ (R01221, EC 1.4.1.27). Catalysed by glycine cleavage system P protein (glycine dehydrogenase): LJ00_18110; dihydrolipoyl dehydrogenase: LJ00_04490; glycine cleavage system T protein (aminomethyltransferase): LJ00_21205; glycine cleavage system H protein: LJ00_18140.
- 2-Methoxy-6-all-trans-polyprenyl-1,4-benzoquinol <=> 5-Methoxy-2-methyl-3-(all-trans-polyprenyl)benzene-1,4-diol. S-Adenosyl-L-methionine + 2-Methoxy-6-all-trans-polyprenyl-1,4-benzoquinol <=> S-Adenosyl-L-homocysteine + 5-Methoxy-2-methyl-3-(all-trans-polyprenyl)benzene-1,4-diol (R09737, EC 2.1.1.201). Catalysed by demethylmenaquinone methyltransferase / 2-methoxy-6-polyprenyl-1,4-benzoquinol methylase: LJ00_05545.
- D-Fructose 6-phosphate <=> D-Mannose 6-phosphate. D-Mannose 6-phosphate <=> D-Fructose 6-phosphate (R00772, EC 5.3.1.8). Catalysed by mannose-6-phosphate isomerase: LJ00_06835, LJ00_09155.
- D-Mannose 6-phosphate <=> D-Mannose 1-phosphate (R01818, EC 5.4.2.8). Catalysed by phosphomannomutase: LJ00_08465, manB (LJ00_09145).
- D-Mannose 1-phosphate <=> GDP-mannose. GTP + D-Mannose 1-phosphate <=> Diphosphate + GDP-mannose (R00885, EC 2.7.7.13). Catalysed by mannose-1-phosphate guanylyltransferase: LJ00_09110.
- Anthraniloyl-CoA <=> 2-Methylquinolin-4-ol. Anthraniloyl-CoA + 2 Malonyl-CoA <=> 2-Methylquinolin-4-ol + 3 CO2 + 3 CoA (R12049, EC 2.3.1.-). Catalysed by acyl carrier protein: LJ00_10620, LJ00_21440.
- Indoleglycerol phosphate <=> Indole. Indoleglycerol phosphate <=> Indole + D-Glyceraldehyde 3-phosphate (R02340, EC 4.2.1.20). Catalysed by tryptophan synthase alpha chain: LJ00_16015; tryptophan synthase beta chain: LJ00_16010; tryptophan synthase beta chain: LJ00_16445.
- L-Methionine <=> S-Adenosyl-L-methionine. Orthophosphate + Diphosphate + S-Adenosyl-L-methionine <=> ATP + L-Methionine + H2O (R00177, EC 2.5.1.6). Catalysed by S-adenosylmethionine synthetase: LJ00_15200.
- L-4-Hydroxyphenylglycine + L-Arginine + L-Serine <=> Nocardicin G. 5 ATP + 3 L-4-Hydroxyphenylglycine + L-Arginine + L-Serine + H2O <=> 5 AMP + 5 Diphosphate + Nocardicin G + L-4-Hydroxyphenylglycyl-L-arginine (R10880). Catalysed by MbtH protein: LJ00_00080, LJ00_22300.
- L-Serine <=> O-Acetyl-L-serine. L-Serine + Acetyl-CoA <=> O-Acetyl-L-serine + CoA (R00586, EC 2.3.1.30). Catalysed by serine O-acetyltransferase: LJ00_29405.
- Fe-coproporphyrin III <=> Heme. Fe-coproporphyrin III + 2 Hydrogen peroxide <=> Heme + 2 CO2 + 4 H2O (R11522, EC 1.3.98.5). Catalysed by hydrogen peroxide-dependent heme synthase: LJ00_13830.
- L-Arogenate <=> L-Phenylalanine. L-Arogenate <=> L-Phenylalanine + H2O + CO2 (R00691, EC 4.2.1.51, 4.2.1.91). Catalysed by cyclohexadienyl dehydratase: LJ00_17125; prephenate dehydratase: LJ00_31725.
- Lanosterol <=> 4,4-Dimethyl-5alpha-cholesta-8,14,24-trien-3beta-ol. Lanosterol + 6 Reduced ferredoxin + 6 H+ + 3 Oxygen <=> 4,4-Dimethyl-5alpha-cholesta-8,14,24-trien-3beta-ol + Formate + 6 Oxidized ferredoxin + 4 H2O (R12323, EC 1.14.15.36). Catalysed by sterol 14alpha-demethylase: LJ00_28995.
- Acyl-carrier protein + Malonyl-CoA <=> Malonyl-[acyl-carrier protein]. Malonyl-CoA + Acyl-carrier protein <=> CoA + Malonyl-[acyl-carrier protein] (R01626, EC 2.3.1.39). Catalysed by [acyl-carrier-protein] S-malonyltransferase: LJ00_06790, LJ00_21435.
- Links Long-chain acyl-[acyl-carrier protein] + Malonyl-[acyl-carrier protein] and Acyl-carrier protein + Long-chain 3-oxoacyl-[acyl-carrier protein]. Long-chain acyl-[acyl-carrier protein] + Malonyl-[acyl-carrier protein] <=> Long-chain 3-oxoacyl-[acyl-carrier protein] + CO2 + Acyl-carrier protein (R13258, EC 2.3.1.293). Catalysed by meromycolic acid 3-oxoacyl-[acyl-carrier protein] synthase I: LJ00_21445.
- Links Very-long-chain acyl-[acyl-carrier protein] + Malonyl-[acyl-carrier protein] and Acyl-carrier protein + Very-long-chain 3-oxoacyl-[acyl-carrier protein]. Very-long-chain acyl-[acyl-carrier protein] + Malonyl-[acyl-carrier protein] <=> Very-long-chain 3-oxoacyl-[acyl-carrier protein] + CO2 + Acyl-carrier protein (R13262, EC 2.3.1.293). Catalysed by meromycolic acid 3-oxoacyl-[acyl-carrier protein] synthase I: LJ00_21445.
- Ultra-long-chain mono-unsaturated acyl-[acyl-carrier protein] + Malonyl-[acyl-carrier protein] <=> Ultra-long-chain mono-unsaturated 3-oxo-fatty acyl-[acyl-carrier protein]. Ultra-long-chain mono-unsaturated acyl-[acyl-carrier protein] + Malonyl-[acyl-carrier protein] <=> Ultra-long-chain mono-unsaturated 3-oxo-fatty acyl-[acyl-carrier protein] + CO2 + Acyl-carrier protein (R13266, EC 2.3.1.293). Catalysed by meromycolic acid 3-oxoacyl-[acyl-carrier protein] synthase I: LJ00_21445.
- Ultra-long-chain mono-unsaturated 3-oxo-fatty acyl-[acyl-carrier protein] <=> Ultra-long-chain mono-unsaturated (3R)-3-hydroxyacyl-[acyl-carrier protein]. Ultra-long-chain mono-unsaturated (3R)-3-hydroxyacyl-[acyl-carrier protein] + NADP+ <=> Ultra-long-chain mono-unsaturated 3-oxo-fatty acyl-[acyl-carrier protein] + NADPH + H+ (R13267, EC 1.1.1.-). Catalysed by meromycolic acid 3-oxoacyl-[acyl-carrier protein] reductase: LJ00_15665.
- Ultra-long-chain mono-unsaturated (3R)-3-hydroxyacyl-[acyl-carrier protein] <=> Ultra-long-chain mono-unsaturated trans-2-enoyl-[acyl-carrier protein]. Ultra-long-chain mono-unsaturated (3R)-3-hydroxyacyl-[acyl-carrier protein] <=> Ultra-long-chain mono-unsaturated trans-2-enoyl-[acyl-carrier protein] + H2O (R13268, EC 4.2.1.-). Catalysed by meromycolic acid (3R)-3-hydroxyacyl-[acyl-carrier protein] dehydratase HadA: LJ00_06680; meromycolic acid (3R)-3-hydroxyacyl-[acyl-carrier protein] dehydratase HadB: LJ00_06685; meromycolic acid (3R)-3-hydroxyacyl-[acyl-carrier protein] dehydratase HadAB: LJ00_33370.
- Ultra-long-chain mono-unsaturated trans-2-enoyl-[acyl-carrier protein] <=> Ultra-long-chain mono-unsaturated acyl-[acyl-carrier protein]. Ultra-long-chain mono-unsaturated acyl-[acyl-carrier protein] + NAD+ <=> Ultra-long-chain mono-unsaturated trans-2-enoyl-[acyl-carrier protein] + NADH + H+ (R13269, EC 1.3.1.118). Catalysed by meromycolic acid enoyl-[acyl-carrier protein] reductase: LJ00_15670.
- Ultra-long-chain di-unsaturated acyl-[acyl-carrier protein] + Malonyl-[acyl-carrier protein] <=> Ultra-long-chain di-unsaturated 3-oxo-fatty acyl-[acyl-carrier protein]. Ultra-long-chain di-unsaturated acyl-[acyl-carrier protein] + Malonyl-[acyl-carrier protein] <=> Ultra-long-chain di-unsaturated 3-oxo-fatty acyl-[acyl-carrier protein] + CO2 + Acyl-carrier protein (R13270, EC 2.3.1.294). Catalysed by meromycolic acid 3-oxoacyl-[acyl-carrier protein] synthase II: LJ00_05995, LJ00_21450.
- Ultra-long-chain di-unsaturated 3-oxo-fatty acyl-[acyl-carrier protein] <=> Ultra-long-chain di-unsaturated (3R)-3-hydroxyacyl-[acyl-carrier protein]. Ultra-long-chain di-unsaturated (3R)-3-hydroxyacyl-[acyl-carrier protein] + NADP+ <=> Ultra-long-chain di-unsaturated 3-oxo-fatty acyl-[acyl-carrier protein] + NADPH + H+ (R13271, EC 1.1.1.-). Catalysed by meromycolic acid 3-oxoacyl-[acyl-carrier protein] reductase: LJ00_15665.
- Ultra-long-chain di-unsaturated (3R)-3-hydroxyacyl-[acyl-carrier protein] <=> Ultra-long-chain di-unsaturated trans-2-enoyl-[acyl-carrier protein]. Ultra-long-chain di-unsaturated (3R)-3-hydroxyacyl-[acyl-carrier protein] <=> Ultra-long-chain di-unsaturated trans-2-enoyl-[acyl-carrier protein] + H2O (R13272, EC 4.2.1.-). Catalysed by meromycolic acid (3R)-3-hydroxyacyl-[acyl-carrier protein] dehydratase HadB: LJ00_06685; meromycolic acid (3R)-3-hydroxyacyl-[acyl-carrier protein] dehydratase HadC: LJ00_06690; meromycolic acid (3R)-3-hydroxyacyl-[acyl-carrier protein] dehydratase HadD: LJ00_04705.
- Ultra-long-chain di-unsaturated trans-2-enoyl-[acyl-carrier protein] <=> Ultra-long-chain di-unsaturated acyl-[acyl-carrier protein]. Ultra-long-chain di-unsaturated acyl-[acyl-carrier protein] + NAD+ <=> Ultra-long-chain di-unsaturated trans-2-enoyl-[acyl-carrier protein] + NADH + H+ (R13273, EC 1.3.1.118). Catalysed by meromycolic acid enoyl-[acyl-carrier protein] reductase: LJ00_15670.
- Acetyl-CoA <=> Malonyl-CoA. ATP + Acetyl-CoA + HCO3- <=> ADP + Orthophosphate + Malonyl-CoA (R00742, EC 6.4.1.2). Catalysed by acetyl-CoA carboxylase biotin carboxyl carrier protein: LJ00_09570; acetyl-CoA/propionyl-CoA/long-chain acyl-CoA carboxylase, biotin carboxylase, biotin carboxyl carrier protein: LJ00_09010; acetyl-CoA/propionyl-CoA carboxylase carboxyl transferase subunit: LJ00_21455.
- Acetaldehyde <=> Acetate. Acetaldehyde + NAD+ + H2O <=> Acetate + NADH + H+ (R00710, EC 1.2.1.3). Catalysed by aldehyde dehydrogenase (NAD+): LJ00_01550, LJ00_01635, LJ00_02255, LJ00_11140, LJ00_12700, LJ00_14330, LJ00_16855, LJ00_23735, LJ00_28975.
- Acetate <=> Acetyl-CoA. ATP + Acetate + CoA <=> AMP + Diphosphate + Acetyl-CoA (R00235, EC 6.2.1.1). Catalysed by acetyl-CoA synthetase: LJ00_03560, LJ00_19800, LJ00_27940, LJ00_30555.
- Propanoyl-CoA + Acetyl-CoA <=> 2-Methylacetoacetyl-CoA. Propanoyl-CoA + Acetyl-CoA <=> CoA + 2-Methylacetoacetyl-CoA (R00927, EC 2.3.1.16). Catalysed by acetyl-CoA acyltransferase: LJ00_29645, LJ00_29705, LJ00_14990, LJ00_23905, LJ00_25715.
- cis-beta-D-Glucosyl-2-hydroxycinnamate <=> cis-2-Hydroxycinnamate. cis-beta-D-Glucosyl-2-hydroxycinnamate + H2O <=> cis-2-Hydroxycinnamate + D-Glucose (R04998, EC 3.2.1.21). Catalysed by beta-glucosidase: LJ00_12720; beta-glucosidase: LJ00_25435.
- Acetaldehyde <=> Acetate. Acetaldehyde + NADP+ + H2O <=> Acetate + NADPH + H+ (R00711, EC 1.2.1.-). Catalysed by aldehyde dehydrogenase: LJ00_04475, LJ00_06505, LJ00_07710.
- Malonyl-CoA <=> Dodecanoyl-[acyl-carrier protein]. Malonyl-CoA + Acetyl-CoA <=> Dodecanoyl-[acyl-carrier protein] (R11671). Catalysed by 3-oxoacyl-[acyl-carrier protein] reductase: LJ00_01350, fabG (LJ00_01860), LJ00_03550, LJ00_03870, LJ00_05760, LJ00_10120, LJ00_10985, LJ00_12625, LJ00_18990, LJ00_20115, LJ00_20640, LJ00_20670, LJ00_21560, LJ00_23915, LJ00_23985, LJ00_26200; [acyl-carrier-protein] S-malonyltransferase: LJ00_06790, LJ00_21435.
- Phosphoenolpyruvate + Glycerone <=> Pyruvate + Glycerone phosphate (R01012, EC 2.7.1.121). Catalysed by phosphoenolpyruvate---glycerone phosphotransferase subunit DhaK: LJ00_10580.
- Pyruvate <=> Phosphoenolpyruvate. ATP + Pyruvate <=> ADP + Phosphoenolpyruvate (R00200, EC 2.7.1.40). Catalysed by pyruvate kinase: LJ00_00775, LJ00_16045.
- Pyruvate <=> Acetyl-CoA. Pyruvate + CoA + NAD+ <=> Acetyl-CoA + CO2 + NADH + H+ (R00209, EC 1.2.1.104). Catalysed by pyruvate dehydrogenase E1 component: LJ00_21425; dihydrolipoyl dehydrogenase: LJ00_04490; pyruvate dehydrogenase E2 component (dihydrolipoyllysine-residue acetyltransferase): LJ00_21230.
- Pyruvate <=> Acetyl-CoA. 2 Reduced ferredoxin + Acetyl-CoA + CO2 + 2 H+ <=> 2 Oxidized ferredoxin + Pyruvate + CoA (R01196, EC 1.2.7.11). Catalysed by 2-oxoglutarate/2-oxoacid ferredoxin oxidoreductase subunit alpha: LJ00_22980; 2-oxoglutarate/2-oxoacid ferredoxin oxidoreductase subunit beta: LJ00_22975.
- Oxaloacetate <=> Phosphoenolpyruvate. GTP + Oxaloacetate <=> GDP + Phosphoenolpyruvate + CO2 (R00431, EC 4.1.1.32). Catalysed by phosphoenolpyruvate carboxykinase (GTP): LJ00_01280.
- Oxaloacetate <=> Phosphoenolpyruvate. ITP + Oxaloacetate <=> IDP + Phosphoenolpyruvate + CO2 (R00726, EC 4.1.1.32). Catalysed by phosphoenolpyruvate carboxykinase (GTP): LJ00_01280.
- Sinapyl alcohol <=> Syringyl lignin (R03919, EC 1.11.1.21). Catalysed by catalase-peroxidase: LJ00_17220, LJ00_18525, LJ00_31555.
- Dopamine <=> 3,4-Dihydroxyphenylacetaldehyde. Dopamine + H2O + Oxygen <=> 3,4-Dihydroxyphenylacetaldehyde + Ammonia + Hydrogen peroxide (R04300, EC 1.4.3.21, 1.4.3.4). Catalysed by monoamine oxidase: LJ00_10150; primary-amine oxidase: tynA (LJ00_12575), LJ00_19110.
- L-Tyrosine <=> 3-(4-Hydroxyphenyl)pyruvate. L-Tyrosine + 2-Oxoglutarate <=> 3-(4-Hydroxyphenyl)pyruvate + L-Glutamate (R00734, EC 2.6.1.9). Catalysed by histidinol-phosphate aminotransferase: LJ00_07450, LJ00_15940, LJ00_31400.
- Coniferyl alcohol <=> Guaiacyl lignin (R02596, EC 1.11.1.21). Catalysed by catalase-peroxidase: LJ00_17220, LJ00_18525, LJ00_31555.
- 4-Coumaryl alcohol <=> p-Hydroxyphenyl lignin (R04007, EC 1.11.1.21). Catalysed by catalase-peroxidase: LJ00_17220, LJ00_18525, LJ00_31555.
- Isopentenyl diphosphate + Geranyl diphosphate <=> 2-cis,6-trans-Farnesyl diphosphate. Geranyl diphosphate + Isopentenyl diphosphate <=> 2-cis,6-trans-Farnesyl diphosphate + Diphosphate (R08528, EC 2.5.1.68). Catalysed by short-chain Z-isoprenyl diphosphate synthase: LJ00_25995.
- 2-cis,6-trans-Farnesyl diphosphate <=> trans,octacis-Decaprenyl diphosphate. 2-cis,6-trans-Farnesyl diphosphate + 7 Isopentenyl diphosphate <=> trans,octacis-Decaprenyl diphosphate + 7 Diphosphate (R09244, EC 2.5.1.86). Catalysed by trans,polycis-decaprenyl diphosphate synthase: LJ00_22215.
- Dimethylallyl diphosphate <=> tRNA containing 6-isopentenyladenosine. Dimethylallyl diphosphate + tRNA adenine <=> Diphosphate + tRNA containing 6-isopentenyladenosine (R01122, EC 2.5.1.75). Catalysed by tRNA dimethylallyltransferase: LJ00_13595.
- Dimethylallyl diphosphate <=> 1-Hydroxy-2-methyl-2-butenyl 4-diphosphate. Dimethylallyl diphosphate + 2 Oxidized ferredoxin + H2O <=> 1-Hydroxy-2-methyl-2-butenyl 4-diphosphate + 2 Reduced ferredoxin + 2 H+ (R08210, EC 1.17.7.4). Catalysed by 4-hydroxy-3-methylbut-2-en-1-yl diphosphate reductase: LJ00_25840.
- Menaquinone <=> Menaquinol. Menaquinone + H+ + NADH <=> Menaquinol + NAD+ (R02964, EC 1.6.5.2). Catalysed by NAD(P)H dehydrogenase (quinone): LJ00_01425, LJ00_27515; NAD(P)H dehydrogenase (quinone): LJ00_11810, LJ00_20710.
- Phenazine-1-carboxylate <=> 1-Hydroxyphenazine. Phenazine-1-carboxylate + NADH + Oxygen + H+ <=> 1-Hydroxyphenazine + NAD+ + CO2 + H2O (R11578, EC 1.14.13.218). Catalysed by 5-methylphenazine-1-carboxylate 1-monooxygenase: LJ00_19080.
- 2,3-Dihydroxybenzoate <=> Enterochelin. 6 ATP + 3 2,3-Dihydroxybenzoate + 3 L-Serine <=> Enterochelin + 6 AMP + 6 Diphosphate (R07644, EC 6.3.2.14). Catalysed by enterobactin synthetase component D / holo-[acyl-carrier protein] synthase: LJ00_13180.
- Isochorismate <=> Salicylate. Isochorismate <=> Salicylate + Pyruvate (R06602, EC 4.2.99.21). Catalysed by salicylate synthetase: LJ00_22380.
- Phylloquinol <=> Phylloquinone. Phylloquinone + NADH + H+ <=> Phylloquinol + NAD+ (R03816, EC 1.6.5.2). Catalysed by NAD(P)H dehydrogenase (quinone): LJ00_01425, LJ00_27515; NAD(P)H dehydrogenase (quinone): LJ00_11810, LJ00_20710.
- Diacetyl <=> (S)-Acetoin. Diacetyl + NADH + H+ <=> (S)-Acetoin + NAD+ (R09078, EC 1.1.1.304). Catalysed by meso-butanediol dehydrogenase / (S,S)-butanediol dehydrogenase / diacetyl reductase: LJ00_15480, LJ00_24825; meso-butanediol dehydrogenase / (S,S)-butanediol dehydrogenase / diacetyl reductase: LJ00_21595.
- L-Valine <=> 3-Methyl-2-oxobutanoic acid. L-Valine + Pyruvate <=> 3-Methyl-2-oxobutanoic acid + L-Alanine (R01215, EC 2.6.1.66). Catalysed by alanine-synthesizing transaminase: LJ00_03415.
- 2-Oxoglutarate <=> Succinyl-CoA. 2 Reduced ferredoxin + Succinyl-CoA + CO2 + 2 H+ <=> 2 Oxidized ferredoxin + 2-Oxoglutarate + CoA (R01197, EC 1.2.7.11, 1.2.7.3). Catalysed by 2-oxoglutarate/2-oxoacid ferredoxin oxidoreductase subunit alpha: LJ00_22980; 2-oxoglutarate/2-oxoacid ferredoxin oxidoreductase subunit beta: LJ00_22975.
- 2-Oxoglutarate <=> Succinyl-CoA. 2-Oxoglutarate + CoA + NAD+ <=> Succinyl-CoA + CO2 + NADH + H+ (R08549, EC 1.2.1.105). Catalysed by dihydrolipoyl dehydrogenase: LJ00_04490; multifunctional 2-oxoglutarate metabolism enzyme: kgd (LJ00_24970).
- L-Glutamate <=> 2-Oxoglutarate. 2 L-Glutamate + NADP+ <=> L-Glutamine + 2-Oxoglutarate + NADPH + H+ (R00114, EC 1.4.1.13). Catalysed by glutamate synthase (NADPH) large chain: LJ00_16035, LJ00_31930; glutamate synthase (NADPH) small chain: gltD (LJ00_16040), gltD (LJ00_31925).
- L-Glutamate <=> L-Glutamyl 5-phosphate. ATP + L-Glutamate <=> ADP + L-Glutamyl 5-phosphate (R00239, EC 2.7.2.11). Catalysed by glutamate 5-kinase: LJ00_22860.
- L-Glutamate <=> N-Acetyl-L-glutamate. Acetyl-CoA + L-Glutamate <=> CoA + N-Acetyl-L-glutamate (R00259, EC 2.3.1.1). Catalysed by amino-acid N-acetyltransferase: LJ00_13385; glutamate N-acetyltransferase / amino-acid N-acetyltransferase: LJ00_18755; N-acetylglutamate synthase: LJ00_04135.
- N-Acetyl-L-glutamate <=> N-Acetyl-L-glutamate 5-phosphate. ATP + N-Acetyl-L-glutamate <=> ADP + N-Acetyl-L-glutamate 5-phosphate (R02649, EC 2.7.2.8). Catalysed by acetylglutamate kinase: LJ00_18750.
- L-Glutamate + L-Aspartate 4-semialdehyde <=> 2-Oxoglutarate + L-2,4-Diaminobutanoate (R06977, EC 2.6.1.76). Catalysed by diaminobutyrate-2-oxoglutarate transaminase: LJ00_19375.
- Uroporphyrinogen I <=> Coproporphyrinogen I. Uroporphyrinogen I <=> Coproporphyrinogen I + 4 CO2 (R04972, EC 4.1.1.37). Catalysed by uroporphyrinogen decarboxylase: LJ00_13820.
- Coproporphyrinogen III <=> Coproporphyrin III. Coproporphyrinogen III + 3 Oxygen <=> Coproporphyrin III + 3 Hydrogen peroxide (R04178, EC 1.3.3.15). Catalysed by protoporphyrinogen/coproporphyrinogen III oxidase: LJ00_13825.
- Protoporphyrin <=> Magnesium protoporphyrin. ATP + Protoporphyrin + Magnesium cation + H2O <=> ADP + Orthophosphate + Magnesium protoporphyrin + 2 H+ (R03877, EC 6.6.1.1). Catalysed by magnesium chelatase subunit D: LJ00_13015; magnesium chelatase subunit I: LJ00_27250.
- Heme <=> Heme O. Heme + H2O + trans,trans-Farnesyl diphosphate <=> Heme O + Diphosphate (R07411, EC 2.5.1.141). Catalysed by heme o synthase: LJ00_15445.
- Heme O <=> Heme A. Heme O + H2O + 2 Acceptor <=> Heme A + 2 Reduced acceptor (R07412, EC 1.17.99.9). Catalysed by heme a synthase: LJ00_15505.
- Heme <=> Biliverdin-IX-delta. Heme + 3 Reduced acceptor + 3 Oxygen <=> Biliverdin-IX-delta + CO + Fe2+ + 3 Acceptor + 3 H2O (R11816, EC 1.14.99.58). Catalysed by heme oxygenase (biliverdin-IX-beta and delta-forming): LJ00_32225.
- 3-Phospho-D-glycerate <=> 3-Phospho-D-glyceroyl phosphate. ATP + 3-Phospho-D-glycerate <=> ADP + 3-Phospho-D-glyceroyl phosphate (R01512, EC 2.7.2.3). Catalysed by phosphoglycerate kinase: pgk (LJ00_15350).
- 3-Phospho-D-glycerate <=> 3-Phosphonooxypyruvate. 3-Phospho-D-glycerate + NAD+ <=> 3-Phosphonooxypyruvate + NADH + H+ (R01513, EC 1.1.1.95). Catalysed by D-3-phosphoglycerate dehydrogenase / 2-oxoglutarate reductase: LJ00_11825.
- L-Serine <=> Pyruvate. L-Serine <=> Pyruvate + Ammonia (R00220, EC 4.3.1.17, 4.3.1.19). Catalysed by L-serine dehydratase: LJ00_17115; threonine dehydratase: LJ00_15825, LJ00_17580.
- L-Serine <=> O-Phospho-L-serine. O-Phospho-L-serine + H2O <=> L-Serine + Orthophosphate (R00582, EC 3.1.3.3). Catalysed by phosphoserine phosphatase: LJ00_05170, LJ00_11545.
- O-Phospho-L-serine <=> 3-Phosphonooxypyruvate. O-Phospho-L-serine + 2-Oxoglutarate <=> 3-Phosphonooxypyruvate + L-Glutamate (R04173, EC 2.6.1.52). Catalysed by phosphoserine aminotransferase: LJ00_28105.
- L-Serine <=> L-Cysteine. L-Serine + Hydrogen sulfide <=> L-Cysteine + H2O (R00891, EC 4.2.1.22). Catalysed by cystathionine beta-synthase: LJ00_26060.
- L-Serine <=> L-Cystathionine. L-Serine + L-Homocysteine <=> L-Cystathionine + H2O (R01290, EC 4.2.1.22). Catalysed by cystathionine beta-synthase: LJ00_26060.
- L-Cystathionine <=> L-Cysteine. L-Cystathionine + H2O <=> L-Cysteine + Ammonia + 2-Oxobutanoate (R01001, EC 4.4.1.1). Catalysed by cystathionine gamma-lyase: LJ00_11905.
- L-Homocysteine <=> L-Methionine. 5-Methyltetrahydrofolate + L-Homocysteine <=> Tetrahydrofolate + L-Methionine (R00946, EC 2.1.1.13). Catalysed by 5-methyltetrahydrofolate--homocysteine methyltransferase: LJ00_20750.
- 2-(2'-Methylthio)ethylmalic acid <=> 3-(2'-Methylthio)ethylmalic acid (R08620, EC 4.2.1.170). Catalysed by 3-isopropylmalate/(R)-2-methylmalate dehydratase large subunit: LJ00_11870, LJ00_12470, LJ00_33865.
- 2-Oxo-5-methylthiopentanoic acid <=> Homomethionine. 2-Oxo-5-methylthiopentanoic acid + L-Amino acid <=> Homomethionine + 2-Oxo acid (R08622, EC 2.6.1.-). Catalysed by branched-chain amino acid aminotransferase: LJ00_21200.
- L-Homocysteine <=> L-Methionine. 5-Methyltetrahydropteroyltri-L-glutamate + L-Homocysteine <=> Tetrahydropteroyltri-L-glutamate + L-Methionine (R04405, EC 2.1.1.14). Catalysed by 5-methyltetrahydropteroyltriglutamate--homocysteine methyltransferase: LJ00_32810.
- D-Glycerate <=> 2-Phospho-D-glycerate. D-Glycerate + ATP <=> 2-Phospho-D-glycerate + ADP (R08572, EC 2.7.1.165). Catalysed by glycerate 2-kinase: LJ00_12585.
- 2-Phospho-D-glycerate <=> Phosphoenolpyruvate. 2-Phospho-D-glycerate <=> Phosphoenolpyruvate + H2O (R00658, EC 4.2.1.11). Catalysed by enolase 1/2/3: LJ00_26760.
- 2-Phospho-D-glycerate <=> 3-Phospho-D-glycerate (R01518, EC 5.4.2.11). Catalysed by 2,3-bisphosphoglycerate-dependent phosphoglycerate mutase: gpmA (LJ00_04640), LJ00_31335.
- Ammonia <=> L-Glutamine. L-Glutamine + H2O <=> L-Glutamate + Ammonia (R00256, EC 3.5.1.2, 6.3.5.5). Catalysed by glutaminase: LJ00_18970; carbamoyl-phosphate synthase large subunit: carB; carbamoyl-phosphate synthase small subunit: LJ00_15160; phosphoribosylformylglycinamidine synthase subunit PurQ / glutaminase: LJ00_28835.
- L-Proline <=> (S)-1-Pyrroline-5-carboxylate. L-Proline + NAD+ <=> (S)-1-Pyrroline-5-carboxylate + NADH + H+ (R01248, EC 1.5.1.2). Catalysed by pyrroline-5-carboxylate reductase: LJ00_04680.
- L-Proline <=> (S)-1-Pyrroline-5-carboxylate. L-Proline + NADP+ <=> (S)-1-Pyrroline-5-carboxylate + NADPH + H+ (R01251, EC 1.5.1.2). Catalysed by pyrroline-5-carboxylate reductase: LJ00_04680.
- L-Proline <=> (S)-1-Pyrroline-5-carboxylate. L-Proline + Quinone <=> (S)-1-Pyrroline-5-carboxylate + Hydroquinone (R01253, EC 1.5.5.2). Catalysed by proline dehydrogenase: LJ00_25300.
- ATP + Glycerol <=> ADP + sn-Glycerol 3-phosphate (R00847, EC 2.7.1.30). Catalysed by glycerol kinase: glpK (LJ00_30800), glpK (LJ00_33380), glpK (LJ00_33395).
- Links sn-Glycerol 3-phosphate and Glycerol. sn-Glycerol 3-phosphate + H2O <=> Glycerol + Orthophosphate (R00841, EC 3.1.3.21). Catalysed by glycerol-1-phosphatase: LJ00_18645.
- Links 1-Acylglycerol and Glycerol. 1-Acylglycerol + H2O <=> Glycerol + Fatty acid (R01351, EC 3.1.1.23). Catalysed by acylglycerol lipase: LJ00_01105.
- Links D-Glyceraldehyde and D-Glycerate. D-Glyceraldehyde + NAD+ + H2O <=> D-Glycerate + NADH + H+ (R01752, EC 1.2.1.3). Catalysed by aldehyde dehydrogenase (NAD+): LJ00_01550, LJ00_01635, LJ00_02255, LJ00_11140, LJ00_12700, LJ00_14330, LJ00_16855, LJ00_23735, LJ00_28975.
- CDP-diacylglycerol <=> Phosphatidylserine. CDP-diacylglycerol + L-Serine <=> CMP + Phosphatidylserine (R01800, EC 2.7.8.8). Catalysed by CDP-diacylglycerol---serine O-phosphatidyltransferase: LJ00_04275.
- Phosphatidylserine <=> Phosphatidylethanolamine. Phosphatidylserine <=> Phosphatidylethanolamine + CO2 (R02055, EC 4.1.1.65). Catalysed by phosphatidylserine decarboxylase: LJ00_04280.
- Phosphatidate <=> CDP-diacylglycerol. CTP + Phosphatidate <=> Diphosphate + CDP-diacylglycerol (R01799, EC 2.7.7.41). Catalysed by phosphatidate cytidylyltransferase: LJ00_12655.
- Phosphatidate <=> 1-Acyl-sn-glycerol 3-phosphate. Phosphatidate + CoA <=> 1-Acyl-sn-glycerol 3-phosphate + Acyl-CoA (R02241, EC 2.3.1.51). Catalysed by 1-acyl-sn-glycerol-3-phosphate acyltransferase: LJ00_21060.
- 1,2-Diacyl-sn-glycerol <=> Phosphatidate. ATP + 1,2-Diacyl-sn-glycerol <=> ADP + Phosphatidate (R02240, EC 2.7.1.107). Catalysed by diacylglycerol kinase (ATP): LJ00_21485.
- Links Triacylglycerol and 1,2-Diacyl-sn-glycerol. Triacylglycerol + CoA <=> 1,2-Diacyl-sn-glycerol + Acyl-CoA (R02251, EC 2.3.1.20). Catalysed by wax synthase / diacylglycerol O-acyltransferase: LJ00_01455, LJ00_09395, LJ00_19555, LJ00_19615, LJ00_21300, LJ00_23265, LJ00_25925, LJ00_31260; diacylglycerol O-acyltransferase / trehalose O-mycolyltransferase / mycolyltransferase Ag85: LJ00_10360, LJ00_17815, LJ00_31625, LJ00_31630, LJ00_32535.
- ADP <=> ATP. ATP + NDP <=> ADP + Nucleoside triphosphate (R00331, EC 2.7.4.6). Catalysed by nucleoside-diphosphate kinase: LJ00_22885.
- L-Ornithine <=> L-Glutamate 5-semialdehyde. L-Ornithine + 2-Oxoglutarate <=> L-Glutamate 5-semialdehyde + L-Glutamate (R00667, EC 2.6.1.13). Catalysed by ornithine--oxo-acid transaminase: rocD (LJ00_07045).
- L-Glutamate 5-semialdehyde <=> L-Glutamyl 5-phosphate. L-Glutamate 5-semialdehyde + Orthophosphate + NADP+ <=> L-Glutamyl 5-phosphate + NADPH + H+ (R03313, EC 1.2.1.41). Catalysed by glutamate-5-semialdehyde dehydrogenase: proA (LJ00_22685).
- N-Acetyl-L-glutamate 5-semialdehyde <=> N-Acetyl-L-glutamate 5-phosphate. N-Acetyl-L-glutamate 5-semialdehyde + Orthophosphate + NADP+ <=> N-Acetyl-L-glutamate 5-phosphate + NADPH + H+ (R03443, EC 1.2.1.38). Catalysed by N-acetyl-gamma-glutamyl-phosphate reductase: LJ00_18760.
- N-Methylputrescine <=> 1-Methylpyrrolinium. N-Methylputrescine + Oxygen + H+ <=> 1-Methylpyrrolinium + Hydrogen peroxide + Ammonia (R04027, EC 1.4.3.21). Catalysed by primary-amine oxidase: tynA, LJ00_19110.
- sn-Glycerol 3-phosphate <=> Glycerone phosphate. sn-Glycerol 3-phosphate + NAD+ <=> Glycerone phosphate + NADH + H+ (R00842, EC 1.1.1.94). Catalysed by glycerol-3-phosphate dehydrogenase (NAD(P)+): LJ00_05675, LJ00_11900.
- sn-Glycerol 3-phosphate <=> Glycerone phosphate. sn-Glycerol 3-phosphate + NADP+ <=> Glycerone phosphate + NADPH + H+ (R00844, EC 1.1.1.94). Catalysed by glycerol-3-phosphate dehydrogenase (NAD(P)+): LJ00_05675, LJ00_11900.
- sn-Glycerol 3-phosphate <=> Glycerone phosphate. sn-Glycerol 3-phosphate + FAD <=> Glycerone phosphate + FADH2 (R00848, EC 1.1.5.3). Catalysed by glycerol-3-phosphate dehydrogenase: LJ00_08675, LJ00_21470, LJ00_33400.
- sn-Glycerol 3-phosphate <=> 1-Acyl-sn-glycerol 3-phosphate. sn-Glycerol 3-phosphate + Acyl-CoA <=> 1-Acyl-sn-glycerol 3-phosphate + CoA (R00851, EC 2.3.1.15). Catalysed by glycerol-3-phosphate O-acyltransferase: LJ00_23255.
- D-Ribulose 5-phosphate <=> D-Xylulose 5-phosphate (R01529, EC 5.1.3.1). Catalysed by ribulose-phosphate 3-epimerase: LJ00_15255.
- 2-Polyprenyl-6-methoxy-1,4-benzoquinone <=> 2-Polyprenyl-3-methyl-6-methoxy-1,4-benzoquinone. 2-Polyprenyl-6-methoxy-1,4-benzoquinone + S-Adenosyl-L-methionine <=> 2-Polyprenyl-3-methyl-6-methoxy-1,4-benzoquinone + S-Adenosyl-L-homocysteine (R08774). Catalysed by demethylmenaquinone methyltransferase / 2-methoxy-6-polyprenyl-1,4-benzoquinol methylase: LJ00_05545.
- D-Fructose 6-phosphate <=> D-Fructose 1,6-bisphosphate. ATP + D-Fructose 6-phosphate <=> ADP + D-Fructose 1,6-bisphosphate (R00756, EC 2.7.1.11). Catalysed by ATP-dependent phosphofructokinase / diphosphate-dependent phosphofructokinase: LJ00_11765.
- D-Fructose 1,6-bisphosphate <=> Glycerone phosphate + D-Glyceraldehyde 3-phosphate (R01068, EC 4.1.2.13). Catalysed by fructose-bisphosphate aldolase, class I: LJ00_17450; fructose-bisphosphate aldolase, class II: LJ00_03735, LJ00_06855.
- D-Glyceraldehyde 3-phosphate <=> Glycerone phosphate (R01015, EC 5.3.1.1). Catalysed by triosephosphate isomerase (TIM): LJ00_15355.
